One subsystem of The Consensus Genome-Scale Metabolic Model of Yeast (hongzhonglu/digital_cell_course), a genome-scale metabolic model of Saccharomyces cerevisiae S288C: 6 reactions and 2 genes.

reaction | equation | compartment | EC | gene rule | PMID
catalase | 2 hydrogen peroxide -> 2 H2O + oxygen | cytoplasm | 1.11.1.6 | CTT1 | 3536508
oxalate:CoA ligase (AMP-forming) | ATP + CoA + Oxalate <-> AMP + diphosphate + Oxalyl-CoA | peroxisome | 6.-.-.- | PCS60 | -
2-phosphoglycolate phosphohydrolase | H2O + 2-phosphoglycolate -> phosphate + glycolate | cytoplasm | 3.1.3.18 | - | -
3-oxalomalate glyoxylate-lyase (oxaloacetate-forming) | 3-oxalomalate(3-) <-> glyoxylate + oxaloacetate | cytoplasm | 4.1.3.13 | - | -
seed:rxn00681 | CoA + H+ + 2-hydroxyglutarate <-> glyoxylate + H2O + propionyl-CoA | cytoplasm | - | - | -
malate/beta-methylmalate synthase | glyoxylate + H2O + propionyl-CoA -> CoA + H+ + (2R,3S)-3-methylmalate | cytoplasm | 2.3.3.- | - | -

Subsystem: Glyoxylate and dicarboxylate metabolism